muropeptide degradation in an organism or community that the file does not name
Subsystem of filtered-Reactions.tbl (DriesClose/Validation-PaRMMoSaHN), a genome-scale metabolic model of an organism or community that the file does not name. It holds 5 reactions.

- H2O + two disacharide linked murein units, pentapeptide crosslinked tetrapeptide (A2pm->D-ala) (middle of chain) ⇌ Ala-Ala + two disacharide linked murein units, tripeptide crosslinked tetrapeptide (A2pm->D-ala) (middle of chain) in the cytosol. murein L,D-carboxypeptidase (murein5px4p) (periplasm) (EC 3.4.17.13), no gene assigned.
- H2O + two linked disacharide pentapeptide murein units (uncrosslinked, middle of chain) ⇌ Ala-Ala + two linked disacharide pentapeptide and tripeptide murein units (uncrosslinked, middle of chain) in the cytosol. murein L,D-carboxypeptidase (murein5p5p) (periplasm) (EC 3.4.17.13), no gene assigned.
- H2O + two linked disacharide tetrapeptide murein units (uncrosslinked, middle of chain) ⇌ D-Alanine + two linked disacharide tetrapeptide and tripeptide murein units (uncrosslinked, middle of chain) in the cytosol. murein L,D-carboxypeptidase (murein4p4p) (periplasm) (EC 3.4.17.13), no gene assigned.
- H2O + two linked disacharide tetrapeptide and tripeptide murein units (uncrosslinked, middle of chain) ⇌ D-Alanine + two linked disacharide tripeptide murein units (uncrosslinked, middle of chain) in the cytosol. murein L,D-carboxypeptidase (murein4p3p) (periplasm) (EC 3.4.17.13), no gene assigned.
- H2O + two disacharide linked murein units, pentapeptide corsslinked tripeptide (A2pm->A2pm) (middle of chain) → Ala-Ala + two disacharide linked murein units, tripeptide crosslinked tripeptide (A2pm->A2pm) (middle of chain) in the cytosol. murein L,D-carboxypeptidase (murein5px3p) (periplasm) (EC 3.4.17.13), no gene assigned.